One subsystem of SRR9206171.asm1 (Gibbons-Lab/2021_microbiome_course_data), a genome-scale metabolic model of an organism or community that the file does not name: 5 reactions and 6 genes.
The model file names no subsystems; reactions are grouped by the subsystem or pathway that their identifiers have in BiGG, VMH, KEGG or MetaCyc, so a group may be only a fragment of its pathway.

1. Acyl-CoA dehydrogenase (butanoyl-CoA), EC 1.3.1.44, 1.3.1.9, 1.3.99.2
   Crotonoyl-CoA + H+ + NADH -> Butanoyl-CoA + NAD+  (cytosol)
   Genes: k141_34_154

2. Acyl-CoA dehydrogenase (hexanoyl-CoA), EC 1.3.1.44
   H+ + Trans-Hex-2-enoyl-CoA + NADH <-> Hexanoyl-CoA (n-C6:0CoA) + NAD+  (cytosol)
   Genes: k141_34_154

3. Acyl-CoA dehydrogenase (octanoyl-CoA), EC 1.3.99.3
   NAD+ + Octanoyl-CoA (n-C8:0CoA) <-> H+ + NADH + Trans-Oct-2-enoyl-CoA  (cytosol)
   Genes: k141_34_154

4. Fatty acid  CoA ligase  tetradecanoate
   ATP + CoA + Tetradecanoate (n-C14:0) -> AMP + Diphosphate + Tetradecanoyl-CoA (n-C14:0CoA)  (cytosol)
   Genes: k141_0_50 or k141_30_41 or k141_47_73 or k141_61_28 or k141_66_10

5. Acyl-CoA dehydrogenase (tetradecanoyl-CoA), EC 1.3.99.3
   NAD+ + Tetradecanoyl-CoA (n-C14:0CoA) <-> H+ + NADH + Trans-Tetradec-2-enoyl-CoA  (cytosol)
   Genes: k141_34_154

Genes: k141_34_154, k141_0_50, k141_30_41, k141_47_73, k141_61_28, k141_66_10

Subsystem: Fatty Acid Degradation